AGORA 1.03 Lactobacillus curvatus CRL 705, a genome-scale metabolic model of Lactobacillus curvatus CRL 705: subsystems with one or two reactions

Benzoate degradation
1. 4-oxalocrotonate tautomerase
   2-Hydroxymuconate ⇌ 4-Oxalocrotonate  (cytosol)
   Genes: g.23895.CDS.1754
2. 4-carboxymuconolactone decarboxylase, EC 4.1.1.44
   2-Carboxy-2,5-dihydro-5-oxofuran-2-acetate + H+ → 5-Oxo-4,5-dihydrofuran-2-acetate + CO2  (cytosol)
   Genes: g.23895.CDS.862

Tyrosine metabolism
1. 3, 4-Dihydroxyphenylethyleneglycol:NAD+ Oxidoreductase, EC 1.1.1.1
   3,4-Dihydroxymandelaldehyde + H+ + NADH ⇌ 3,4-Dihydroxyphenylethyleneglycol + NAD+  (cytosol)
   Genes: g.23895.CDS.345 or g.23895.CDS.187 or g.23895.CDS.86 or g.23895.CDS.254 or g.23895.CDS.1219
2. Tyrosine Transaminase, EC 2.6.1.1, 2.6.1.5, 2.6.1.57
   2-Oxoglutarate + L-tyrosine ⇌ 3-(4-hydroxyphenyl)pyruvate + L-glutamate(1-)  (cytosol)
   Genes: g.23895.CDS.1

Tryptophan metabolism
1. Acetyl Coenzyme A C-Acetyltransferase, EC 2.3.1.9
   2 Acetyl-CoA ⇌ Acetoacetyl-CoA + CoA  (cytosol)
   Genes: g.23895.CDS.1437 or g.23895.CDS.1437

Butanoate metabolism
1. acetolactate decarboxylase, EC 4.1.1.5
   (S)-2-Acetolactate + H+ → (R)-Acetoin + CO2  (cytosol)
   Genes: g.23895.CDS.383

Urea cycle
1. Acetylornithine deacetylase, reversible
   N(2)-acetyl-L-ornithine + H2O ⇌ acetate + Ornithine  (cytosol)
   Genes: g.23895.CDS.956
2. L-Glutamate 5-Semialdehyde Dehydratase (Spontaneous)
   L-Glutamate 5-semialdehyde → 1-Pyrroline-5-carboxylate + H2O + H+  (cytosol)
   Genes: unknown gene

Biotin metabolism
1. Biotinidase (Biotin), EC 3.5.1.12
   Biocytin + H2O → Biotin + L-lysinium(1+)  (cytosol)
   Genes: g.23895.CDS.956

Heme synthesis
1. Coproporphyrinogen Oxidase (O2 Required), EC 1.3.3.3
   Coproporphyrinogen III + 2 H+ + O2 → 2 CO2 + 2 H2O + Protoporphyrinogen IX  (cytosol)
   Genes: g.23895.CDS.339
2. Ferrochelatase, Cytosol
   Fe2+ + Protoporphyrin → 2 H+ + Protoheme  (cytosol)
   Genes: g.23895.CDS.522

Vitamin B6 metabolism
1. Erythrose 4-phosphate dehydrogenase, EC 1.2.1.72
   D-Erythrose 4-phosphate + H2O + NAD+ ⇌ 4-Phospho-D-erythronate + 2 H+ + NADH  (cytosol)
   Genes: g.23895.CDS.1246
2. Pyridoxine biosynthesis glutamine amidotransferase
   Glyceraldehyde 3-phosphate + L-glutamine + D-ribulose 5-phosphate(2-) → L-glutamate(1-) + 3 H2O + H+ + phosphate + Pyridoxal 5-phosphate  (cytosol)
   Genes: unknown gene

Histidine metabolism
1. formimidoylglutamase, EC 3.5.3.8
   N-Formimidoyl-L-glutamate + H2O + H+ → Formamide + L-glutamate(1-)  (cytosol)
   Genes: g.23895.CDS.907

Nucleotide sugar metabolism
1. Glucose-1-Phosphate Thymidylyltransferase, EC 2.7.7.24
   dTTP + D-Glucose 1-phosphate + H+ → dTDP-glucose(2-) + Diphosphate  (cytosol)
   Genes: g.23895.CDS.115
2. DTDPglucose 4, 6-Dehydratase, EC 4.2.1.46
   dTDP-glucose(2-) → dTDP-4-dehydro-6-deoxy-alpha-D-glucose(2-) + H2O  (cytosol)
   Genes: g.23895.CDS.646 or g.23895.CDS.502 or g.23895.CDS.928

Ascorbate and aldarate metabolism
1. galactarate dehydratase, EC 4.2.1.42
   D-Galactarate → 5-Dehydro-4-deoxy-D-glucarate + H2O  (cytosol)
   Genes: g.23895.CDS.928 or g.23895.CDS.502 or g.23895.CDS.646

Glutamate metabolism
1. glutamate racemase, EC 5.1.1.3
   D-Glutamate ⇌ L-glutamate(1-)  (cytosol)
   Genes: g.23895.CDS.618
2. Glutamine Synthetase, EC 6.3.1.2
   ATP + L-glutamate(1-) + Ammonium → ADP + L-glutamine + H+ + phosphate  (cytosol)
   Genes: g.23895.CDS.174

tRNA Charging
1. Glutamyl-tRNA synthetase, EC 6.1.1, 6.1.1.17, 6.1.1.24
   ATP + L-glutamate(1-) + tRNA (Glu) → AMP + L-Glutamyl-tRNA(Glu) + Diphosphate  (cytosol)
   Genes: g.23895.CDS.138

Tetrahydrobiopterin metabolism
1. GTP Cyclohydrolase I, EC 3.5.4.16
   GTP + H2O → 7,8-dihydroneopterin 3-triphosphate(4-) + Formate + H+  (cytosol)
   Genes: g.23895.CDS.957 or g.23895.CDS.1581

Biosynthesis of siderophore group nonribosomal peptides
1. isochorismatase, EC 3.3.2.1
   H2O + Isochorismate → 2,3-Dihydro-2,3-dihydroxybenzoate + pyruvate  (cytosol)
   Genes: g.23895.CDS.1819

Lipopolysaccharide biosynthesis
1. 3-deoxy-manno-octulosonate cytidylyltransferase, EC 2.7.7.38
   CTP + 3-Deoxy-D-manno-2-octulosonate → CMP-3-deoxy-D-manno-octulosonate + Diphosphate  (cytosol)
   Genes: g.23895.CDS.61
2. dTDP-4-dehydrorhamnose reductase, reversible
   dTDP-4-dehydro-6-deoxy-L-mannose(2-) + H+ + NADPH ⇌ dTDP-L-rhamnose + NADP+  (cytosol)
   Genes: (g.23895.CDS.1393 or g.23895.CDS.668) or (g.23895.CDS.1393 or g.23895.CDS.668)

O-Glycan degradation
1. Sialidase, Cytosol (Neu2)
   GT1b + H2O → N-acetylneuraminate + GD1b  (cytosol)
   Genes: g.23895.CDS.1472 or g.23895.CDS.297 or g.23895.CDS.678 or g.23895.CDS.1535 or g.23895.CDS.1505

Nitrogen metabolism
1. nitrate reductase NADPH
   H+ + NADPH + Nitrate → H2O + NADP+ + Nitrite  (cytosol)
   Genes: g.23895.CDS.518

Unassigned
1. Oxaloacetate Decarboxylase, EC 1.1.1.38, 1.1.1.40, 4.1.1.3
   H+ + Oxaloacetate → CO2 + pyruvate  (cytosol)
   Genes: g.23895.CDS.1340
2. ATP:(R)-Glycerate 3-Phosphotransferase Ec:2.7.1.31
   ATP + D-glycerate → 3-Phospho-D-glycerate + ADP + H+  (cytosol)
   Genes: g.23895.CDS.120

Oxidative phosphorylation
1. Inorganic Diphosphatase, EC 3.6.1.1
   H2O + Diphosphate → H+ + 2 phosphate  (cytosol)
   Genes: g.23895.CDS.1473

Vitamin A metabolism
1. Retinol Dehydrogenase (All-Trans), EC 1.1.1.1, 1.1.1.105
   NAD+ + All-trans-Retinol ⇌ H+ + NADH + All-trans-Retinal  (cytosol)
   Genes: g.23895.CDS.345 or g.23895.CDS.187 or g.23895.CDS.86 or g.23895.CDS.1219 or g.23895.CDS.254

Lipoate metabolism
1. RE1944, EC 2.7.7.63, 6.3.1.20
   ATP + Lipoate ⇌ lipoyl-AMP(1-) + Diphosphate  (cytosol)
   Genes: g.23895.CDS.1707 or g.23895.CDS.1579

Selenoamino acid metabolism
1. Se-Adenosylselenohomocysteine Hydrolase, EC 3.3.1.1
   H2O + Se-Adenosylselenohomocysteine → Adenosine + Selenohomocysteine  (cytosol)
   Genes: g.23895.CDS.1819

Others
1. Peptide-methionine thioredoxin-disulfide S-oxidoreductase
   H2O + Peptide-L-methionine + Oxidized thioredoxin ⇌ Peptide-L-methionine (R)-S-oxide + Reduced thioredoxin  (cytosol)
   Genes: g.23895.CDS.1555

Sulfur metabolism
1. Thioredoxin reductase (EC 1.8.1.9)
   H+ + NADPH + Oxidized thioredoxin ⇌ NADP+ + Reduced thioredoxin  (cytosol)
   Genes: g.23895.CDS.1050 or g.23895.CDS.837
2. Thiosulfate thiol sulfurtransferase
   2 Reduced glutathione + thiosulfate(2-) ⇌ Oxidized glutathione + Hydrogen sulfide + Sulfite  (cytosol)
   Genes: g.23895.CDS.1445 or g.23895.CDS.1683

CoA catabolism
1. ATP:Pantothenate 4-Phosphotransferase, EC 2.7.1.33
   N-[(R)-pantothenoyl]-L-cysteinate + ATP ⇌ N-((R)-4-Phosphopantothenoyl)-L-cysteine + ADP + H+  (cytosol)
   Genes: g.23895.CDS.1578

Bile acid synthesis
1. Alcohol Dehydrogenase Bile Acid Biosynthesis
   NAD+ + 5beta-cholestane-3alpha,7alpha,26-triol ⇌ H+ + NADH + 3alpha,7alpha-dihydroxy-5beta-cholestan-26-al  (cytosol)
   Genes: g.23895.CDS.254 or g.23895.CDS.1219 or g.23895.CDS.86 or g.23895.CDS.187 or g.23895.CDS.345